Cysteine and methionine metabolism in Bacteroides thetaiotaomicron
Subsystem of Bacteroides_thetaiotaomicron_VPI-5482_SEED_model (Waschina/gapseqEval), a genome-scale metabolic model of Bacteroides thetaiotaomicron. It holds 14 reactions and 16 genes.
The model file names no subsystems; reactions are grouped by the subsystem or pathway that their identifiers have in BiGG, VMH, KEGG or MetaCyc, so a group may be only a fragment of its pathway.

- Acetyl-CoA + L-Serine → CoA + O-Acetyl-L-serine in the cytosol_0. acetyl CoA L serine O acetyltransferase (EC 2.3.1.30), encoded by fig|226186.12.peg.392 or fig|226186.12.peg.3320.
- H2S + O-Acetyl-L-serine → Acetate + L-Cysteine in the cytosol_0. O3 acetyl L serine hydrogen sulfide 2 amino 2 carboxyethyltransferase (EC 2.5.1.47, 2.5.1.65), encoded by fig|226186.12.peg.3139 or fig|226186.12.peg.1902.
- H2O + L-Cysteine → NH3 + Pyruvate + H+ + H2S in the cytosol_0. L Cysteine hydrogen sulfide lyase deaminating pyruvate forming (EC 4.1.99.1, 4.4.1.1, 4.4.1.28), encoded by fig|226186.12.peg.1431 or fig|226186.12.peg.4205.
- Sulfite + Mercaptopyruvate ⇌ Pyruvate + H2S2O3 in the cytosol_0. 3-Mercaptopyruvate:cyanide sulfurtransferase (EC 2.8.1.2), encoded by fig|226186.12.peg.1474.
- 3-Sulfolactate ⇌ Pyruvate + Sulfite in the cytosol_0. 3-sulfolactate bisulfite-lyase (EC 4.4.1.24), encoded by fig|226186.12.peg.1615.
- H2S2O3 + O-Acetyl-L-homoserine + trdrd → Acetate + H+ + Sulfite + Homocysteine + trdox in the cytosol_0. O acetyl L homoserine acetate lyase L homocysteine forming, encoded by fig|226186.12.peg.1974 or fig|226186.12.peg.2445.
- Homocysteine + 5-Methyltetrahydrofolate ⇌ L-Methionine + Tetrahydrofolate in the cytosol_0. 5-Methyltetrahydrofolate:L-homocysteine S-methyltransferase (EC 2.1.1.13), encoded by fig|226186.12.peg.250 or fig|226186.12.peg.177.
- H2O + ATP + L-Methionine → Phosphate + PPi + S-Adenosyl-L-methionine + H+ in the cytosol_0. ATP L methionine S adenosyltransferase (EC 2.5.1.6), encoded by fig|226186.12.peg.3280.
- H2O + S-Adenosyl-homocysteine ⇌ Homocysteine + Adenosine in the cytosol_0. S-Adenosyl-L-homocysteine hydrolase (EC 3.3.1.1), encoded by fig|226186.12.peg.2844.
- H2S + O-Succinyl-L-homoserine → Succinate + Homocysteine in the cytosol_0. O4 succinyl L homoserine hydrogen sulfide S 3 amino 3 carboxypropyltransferase (EC 2.5.1.-, 2.5.1.48), encoded by fig|226186.12.peg.2445 or fig|226186.12.peg.1974.
- H2S + O-Acetyl-L-homoserine → Acetate + Homocysteine in the cytosol_0. O acetyl L homoserine hydrogen sulfide S 3 amino 3 carboxypropyltransferase (EC 2.5.1.49, 4.2.99.10), encoded by fig|226186.12.peg.1974 or fig|226186.12.peg.2445.
- H2O + 5-Methylthioadenosine ⇌ Adenine + 5-Methylthio-D-ribose in the cytosol_0. Methylthioadenosine methylthioribohydrolase (EC 3.2.2.16, 3.2.2.9), encoded by fig|226186.12.peg.4531 and fig|226186.12.peg.4531.
- H2O + S-Adenosyl-homocysteine ⇌ Adenine + S-Ribosylhomocysteine in the cytosol_0. S-Adenosyl-L-homocysteine homocysteinylribohydrolase (EC 3.2.2.9), encoded by fig|226186.12.peg.4531 and fig|226186.12.peg.4531.
- Succinyl-CoA + L-Homoserine → CoA + O-Succinyl-L-homoserine in the cytosol_0. Succinyl-CoA:L-homoserine O-succinyltransferase (EC 2.3.1.46), encoded by fig|226186.12.peg.2474.

Genes: fig|226186.12.peg.392, fig|226186.12.peg.3320, fig|226186.12.peg.4531, fig|226186.12.peg.3139, fig|226186.12.peg.1902, fig|226186.12.peg.2445, fig|226186.12.peg.1974, fig|226186.12.peg.1431, fig|226186.12.peg.4205, fig|226186.12.peg.3280, fig|226186.12.peg.1474, fig|226186.12.peg.1615, fig|226186.12.peg.250, fig|226186.12.peg.177, fig|226186.12.peg.2844, fig|226186.12.peg.2474